iDC1458 (SBGlab/introduccion_a_FLYCOP): Aromatic Acid Breakdown
Organism: an organism or community that the file does not name
37 reactions and 28 genes.

1. 3 4 dihydroxyphenylacetaldehyde transport
   3 4 Dihydroxyphenylacetaldehyde [periplasm] -> 3 4 Dihydroxyphenylacetaldehyde [cytosol]

2. aldehyde dehydrogenase 3 4 dihydroxyphenylacetaldehyde NAD, EC 1.2.1.29, 1.2.1.3, 1.2.1.5
   H2O + Nicotinamide adenine dinucleotide + 3 4 Dihydroxyphenylacetaldehyde -> 2 H+ + Nicotinamide adenine dinucleotide reduced + 3 4 Dihydroxyphenylacetic acid  (cytosol)
   Genes: ECW_m1519

3. HPC 2 3 dioxygenase
   O2 + 3 4 Dihydroxyphenylacetic acid -> 5 Carboxymethyl 2 hydroxymuconic semialdehyde  (cytosol)
   Genes: ECW_m4711

4. CHMS dehydrogenase
   H2O + Nicotinamide adenine dinucleotide + 5 Carboxymethyl 2 hydroxymuconic semialdehyde -> H+ + Nicotinamide adenine dinucleotide reduced + 5 Carboxymethyl 2 hydroxymuconiC ACID  (cytosol)
   Genes: ECW_m4712

5. CHM isomerase
   5 Carboxymethyl 2 hydroxymuconiC ACID <-> 5 oxo pent 3 ene 1 2 5 tricarboxylic acid  (cytosol)
   Genes: ECW_m4710

6. OPET decarboxylase
   5 oxo pent 3 ene 1 2 5 tricarboxylic acid -> CO2 + 2 hydroxy hepta 2 4 diene 1 7 dioic acid  (cytosol)
   Genes: ECW_m4713

7. hydratase
   H2O + 2 hydroxy hepta 2 4 diene 1 7 dioic acid -> 2 4 dihydroxy hept 2 ene 1 7 dioic acid  (cytosol)
   Genes: ECW_m4709

8. HHED aldolase
   2 4 dihydroxy hept 2 ene 1 7 dioic acid -> Pyruvate + Succinic_semialdehyde  (cytosol)
   Genes: ECW_m4708

9. OPET isomerase
   2 hydroxy hepta 2 4 diene 1 7 dioic acid <-> 2 oxo hept 3 ene 1 7 dioic acid  (cytosol)
   Genes: ECW_m4713

10. hydratase, EC 4.2.1.-
   H2O + 2 oxo hept 3 ene 1 7 dioic acid -> 2 4 dihydroxy hept 2 ene 1 7 dioic acid  (cytosol)
   Genes: ECW_m4709

11. Phenylacetyl CoA thioesterase
   H2O + 3 4 Dihydroxyphenylacetyl CoA -> Coenzyme_A + 3 4 Dihydroxyphenylacetaldehyde  (cytosol)
   Genes: ECW_m1530

12. 3 oxoadipyl CoA thiolase, EC 2.3.1.16, 2.3.1.174
   Coenzyme_A + 3 Oxoadipyl CoA -> Acetyl_CoA + Succinyl_CoA  (cytosol)
   Genes: ECW_m1531

13. 1 2 Dihydroxy 1 2 dihydrophenylacetyl CoA Hydratase/Isomerase/Ketothiolase complex
   2 H2O + 1 2 Dihydroxy 1 2 dihydrophenylacetyl CoA + Coenzyme_A -> H+ + H2 + Acetyl_CoA + 3S 3 Hydroxyadipyl CoA  (cytosol)
   Genes: ECW_m1521 and ECW_m1528 and ECW_m1531

14. 3 hydroxyadipyl CoA dehydrogenase
   3S 3 Hydroxyadipyl CoA -> H2 + 3 Oxoadipyl CoA  (cytosol)
   Genes: ECW_m1527 and ECW_m1529

15. Phenylacetyl CoA oxygenase/reductase
   Phenylacetyl_CoA + O2 + H2 -> 1 2 Dihydroxy 1 2 dihydrophenylacetyl CoA  (cytosol)
   Genes: (ECW_m1522 and ECW_m1523 and ECW_m1524 and ECW_m1525 and ECW_m1526) or (ECW_m1522 and ECW_m1523 and ECW_m1524 and ECW_m1525)

16. dihydrophenylacetyl CoA Hydratase
   1 2 Dihydroxy 1 2 dihydrophenylacetyl CoA -> H2O + 2 Hydroxyphenylacetyl CoA  (cytosol)

17. Phenylacetyl CoA thioesterase
   H2O + 2 Hydroxyphenylacetyl CoA -> Coenzyme_A + 2_hydroxyphenylacetate  (cytosol)
   Genes: ECW_m1530

18. phenylacetate CoA ligase, EC 6.2.1.30
   ATP + Coenzyme_A + Phenylacetic_acid -> AMP + Diphosphate + Phenylacetyl_CoA  (cytosol)
   Genes: ECW_m1532

19. Phenylacetyl CoA oxygenase/reductase
   Phenylacetyl_CoA + O2 + H2 -> 2 3 Dihydroxy 2 3 dihydrophenylacetyl CoA  (cytosol)
   Genes: (ECW_m1522 and ECW_m1523 and ECW_m1524 and ECW_m1525 and ECW_m1526) or (ECW_m1522 and ECW_m1523 and ECW_m1524 and ECW_m1525)

20. dihydrophenylacetyl CoA Hydratase
   2 3 Dihydroxy 2 3 dihydrophenylacetyl CoA -> H2O + 3 Hydroxyphenylacetyl CoA  (cytosol)

21. Phenylacetyl CoA thioesterase, EC 3.1.2, 3.1.2.20, 3.1.2.23
   H2O + 3 Hydroxyphenylacetyl CoA -> Coenzyme_A + 3 Hydroxyphenylacetic acid  (cytosol)
   Genes: ECW_m1530

22. HPA monooxygenase, EC 1.14.13.3, 1.14.14.9
   H+ + Nicotinamide adenine dinucleotide reduced + O2 + 3 Hydroxyphenylacetic acid -> H2O + Nicotinamide adenine dinucleotide + 3 4 Dihydroxyphenylacetic acid  (cytosol)
   Genes: ECW_m4704 and ECW_m4705

23. Phenylacetyl CoA thioesterase, EC 3.1.2, 3.1.2.-, 3.1.2.20
   H2O + Phenylacetyl_CoA -> Coenzyme_A + Phenylacetic_acid  (cytosol)
   Genes: ECW_m1530

24. Phenylacetyl CoA thioesterase
   H2O + 3 5 Dihydroxyphenylacetyl CoA -> Coenzyme_A + 3 5 Dihydroxyphenylacetic acid  (cytosol)
   Genes: ECW_m1530

25. HPA permease
   3 Hydroxyphenylacetic acid [periplasm] -> 3 Hydroxyphenylacetic acid [cytosol]
   Genes: ECW_m4707

26. 3 Nitrotyramine transport via diffusion extracellular to periplasm
   3_Nitrotyramine [extracellular space] <-> 3_Nitrotyramine [periplasm]

27. 3 Nitrotyramine oxygen oxidoreductase deaminating flavin containing periplasm
   H2O + 3_Nitrotyramine + O2 -> Hydrogen_peroxide + Ammonium + 4 Hydroxy 3 Nitro Phenylacetaldehyde  (periplasm)
   Genes: ECW_m1520

28. 4 hydroxy 3 nitrophenylacetaldehyde reversible transport via proton symport periplasm
   4 Hydroxy 3 Nitro Phenylacetaldehyde [periplasm] -> 4 Hydroxy 3 Nitro Phenylacetaldehyde [cytosol]

29. aldehyde dehydrogenase 4 hydroxy 3 nitrophenylacetaldehyde NAD
   H2O + Nicotinamide adenine dinucleotide + 4 Hydroxy 3 Nitro Phenylacetaldehyde -> 2 H+ + Nicotinamide adenine dinucleotide reduced + 4 Hydroxy 3 Nitro Phenylacetic acid  (cytosol)
   Genes: ECW_m1519

30. 4 hydroxy 3 nitrophenylacetate amidase
   H2O + 4 Hydroxy 3 Nitro Phenylacetic acid -> Ammonium + 4 Hydroxyphenylacetic acid  (cytosol)
   Genes: ECW_m4700

31. HPA monooxygenase
   H+ + Nicotinamide adenine dinucleotide reduced + O2 + 4 Hydroxyphenylacetic acid -> H2O + Nicotinamide adenine dinucleotide + 3 4 Dihydroxyphenylacetic acid  (cytosol)
   Genes: ECW_m4704 and ECW_m4705

32. 4 hydroxyphenylacetaldehyde transport
   4_Hydroxyphenylacetaldehyde [periplasm] -> 4_Hydroxyphenylacetaldehyde [cytosol]

33. aldehyde dehydrogenase 4 hydroxyphenylacetaldehyde NAD, EC 1.2.1.53
   H2O + Nicotinamide adenine dinucleotide + 4_Hydroxyphenylacetaldehyde -> 2 H+ + Nicotinamide adenine dinucleotide reduced + 4 Hydroxyphenylacetic acid  (cytosol)
   Genes: ECW_m1519

34. HPA permease
   4 Hydroxyphenylacetic acid [periplasm] -> 4 Hydroxyphenylacetic acid [cytosol]
   Genes: ECW_m4707

35. Phenylacetyl CoA thioesterase, EC 3.1.2, 3.1.2.20
   H2O + 4 Hydroxyphenylacetyl CoA -> Coenzyme_A + 4 Hydroxyphenylacetic acid  (cytosol)
   Genes: ECW_m1530

36. Phenylacetic acid transport via outer membrane porin
   Phenylacetic_acid [extracellular space] <-> Phenylacetic_acid [periplasm]
   Genes: ECW_m0355 or ECW_m1039 or ECW_m1509 or ECW_m2416

37. Phenylacetic acid transport
   Phenylacetic_acid [periplasm] -> Phenylacetic_acid [cytosol]

Genes: ECW_m1522, ECW_m1523, ECW_m1524, ECW_m1525, ECW_m1526, ECW_m1530, ECW_m1519, ECW_m4704, ECW_m4705, ECW_m4707, ECW_m1520, ECW_m1531, ECW_m4700, ECW_m4710, ECW_m4712, ECW_m1521, ECW_m1528, ECW_m1527, ECW_m1529, ECW_m4709, ECW_m4708, ECW_m4711, ECW_m4713, ECW_m1532, ECW_m0355, ECW_m1039, ECW_m1509, ECW_m2416